One subsystem of bin_196 (David-Lee86/min-com-choc), a genome-scale metabolic model of an organism or community that the file does not name: 5 reactions and 2 genes.

1. Taurocholate amidohydrolase
   taurocholate + H2O -> cholate + taurine  (cytosol)

2. chenodeoxycholoyltaurine amidohydrolase
   taurochenodeoxycholate + H2O -> chenodeoxycholate + taurine  (cytosol)

3. RXN-21345
   tauroursodeoxycholate + H2O -> ursodeoxycholate + taurine  (cytosol)

4. Glycocholate amidohydrolase
   glycocholate + H2O -> cholate + glycine  (cytosol)
   Genes: (bin_196_contig58_339_518_+) or (bin_196_contig58_3_311_+)

5. RXN-17388
   glycochenodeoxycholate + H2O -> chenodeoxycholate + glycine  (cytosol)
   Genes: (bin_196_contig58_339_518_+) or (bin_196_contig58_3_311_+)

Subsystem: bile acids deconjugation